Inositol phosphate metabolism in Rhodobacter sphaeroides (strain ATCC 17023 / 2.4.1 / NCIB 8253 / DSM 158)
Subsystem of Path2Models BMID000000140612, a genome-scale metabolic model of Rhodobacter sphaeroides (strain ATCC 17023 / 2.4.1 / NCIB 8253 / DSM 158). It holds 12 reactions and 16 genes.
The model assigns no subsystems; reactions are grouped by the KEGG pathway of their KEGG reaction, so a group may be only a fragment of its pathway. Arrows are two-way because the pipeline did not curate directions.

1. D-glyceraldehyde-3-phosphate aldose-ketose-isomerase (MNXR5115_i), EC 5.3.1.1
   glycerone phosphate ⇌ D-glyceraldehyde 3-phosphate  (intracellular)
   Genes: RSP_1947 or MetaCyc_GJAS_545_MONOMER
   KEGG R01015

2. 1D-myo-Inositol 4-phosphate phosphohydrolase (MNXR3547_i), EC 3.1.3.25
   H2O + 1D-myo-inositol 4-phosphate(2-) ⇌ myo-inositol + phosphate  (intracellular)
   Genes: RSP_0651 or RSP_0917 or RSP_2169
   KEGG R01186

3. 1D-myo-Inositol 3-phosphate phosphohydrolase (MNXR3546_i), EC 3.1.3.25
   H2O + 1D-myo-inositol 3-phosphate(2-) ⇌ myo-inositol + phosphate  (intracellular)
   Genes: RSP_0651 or RSP_0917 or RSP_2169 or MetaCyc_GJAS_29_MONOMER or MetaCyc_GJAS_487_MONOMER or MetaCyc_GJAS_2315_MONOMER or MetaCyc_GJAS_2592_MONOMER
   KEGG R01187

4. myo-Inositol:NAD+ 2-oxidoreductase (MNXR3109_i), EC 1.1.1.18
   H(+) + NADH(2-) + 2,4,6/3,5-pentahydroxycyclohexanone ⇌ myo-inositol + NAD(+)  (intracellular)
   Genes: RSP_3283 or RSP_3670
   KEGG R01183

5. 1D-myo-Inositol 1-phosphate phosphohydrolase (MNXR3542_i), EC 3.1.3.25
   H2O + 1D-myo-inositol 1-phosphate(2-) ⇌ myo-inositol + phosphate  (intracellular)
   Genes: RSP_0651 or RSP_0917 or RSP_2169 or MetaCyc_GJAS_29_MONOMER or MetaCyc_GJAS_487_MONOMER or MetaCyc_GJAS_2315_MONOMER or MetaCyc_GJAS_2592_MONOMER or MetaCyc_GJAS_775_MONOMER
   KEGG R01185

6. 3-Oxopropanoate:NAD+ oxidoreductase (decarboxylating, CoA-acetylating) (MNXR3607_i), EC 1.2.1.-, 1.2.1.18, 1.2.1.27
   CoA + 3-oxopropanoate + NAD(+) ⇌ NADH(2-) + CO(2) + acetyl-CoA(4-)  (intracellular)
   Genes: RSP_2962
   KEGG R00705

7. 3-Oxopropanoate:NADP+ oxidoreductase (decarboxylating, CoA-acetylating) (MNXR5704_i), EC 1.2.1.-, 1.2.1.18
   CO(2) + acetyl-CoA(4-) + NADPH ⇌ CoA + 3-oxopropanoate + NADP(+)  (intracellular)
   Genes: RSP_2962
   KEGG R00706

8. D-chiro-inositol:NAD+ oxidoreductase (MNXR36685_i), EC 1.1.1.18, 1.1.1.n6
   H(+) + NADH(2-) + 2D-2,3,5/4,6-pentahydroxycyclohexanone ⇌ 1D-chiro-inositol + NAD(+)  (intracellular)
   Genes: RSP_3283 or RSP_3670
   KEGG R09951

9. 2,4,6/3,5-Pentahydroxycyclohexanone hydro-lyase (MNXR57735_i), EC 4.2.1.44
   H(+) + 3D-3,5/4-trihydroxycyclohexane-1,2-dione + H2O ⇌ 2,4,6/3,5-pentahydroxycyclohexanone  (intracellular)
   Genes: RSP_3285
   KEGG R02782

10. 3D-(3,5/4)-Trihydroxycyclohexane-1,2-dione acylhydrolase (decyclizing) (MNXR60863_i), EC 3.7.1.-, 3.7.1.n2
   H(+) + 3D-3,5/4-trihydroxycyclohexane-1,2-dione + H2O ⇌ H(+) + 5-deoxy-D-glucuronate  (intracellular)
   Genes: RSP_3284
   KEGG R08603

11. 5-Deoxy-glucuranate isomerase (MNXR18179_i), EC 5.3.1.-, 5.3.1.n1
   5-dehydro-2-deoxy-D-gluconate ⇌ 5-deoxy-D-glucuronate  (intracellular)
   Genes: RSP_3286
   KEGG R08503

12. 1D-myo-inositol-3-phosphate lyase (isomerizing) (MNXR60386_i), EC 5.5.1.4
   beta-D-glucose 6-phosphate(2-) ⇌ 1D-myo-inositol 3-phosphate(2-)  (intracellular)
   KEGG R07324